P3_B5 (Mvgnu/glyclact): Cell Envelope Biosynthesis, Cellulose Metabolism
Organism: an organism or community that the file does not name
3 reactions and 1 gene.
The model file names no subsystems; reactions are grouped by the subsystem or pathway that their identifiers have in BiGG, VMH, KEGG or MetaCyc, so a group may be only a fragment of its pathway.

1. Cellulose synthase  UDP forming (CELLS)
   H2O [cytosol] + 4 UDPglucose [cytosol] => Cellulose (n=4 repeating units) [periplasm] + 4 H+ [cytosol] + 4 UDP [cytosol]

2. Endo 1 4 D glucanase cellolose (CELASEpp)
   Cellulose (n=4 repeating units) + H2O => 2 Cellobiose  (periplasm)
   Genes: LMKPPEFF_01887

3. Beta glucosidase  periplasmic (BGLApp)
   Cellobiose + H2O => 2 D-Glucose  (periplasm)